SRR9205911.asm1 (Gibbons-Lab/2021_microbiome_course_data): Oxidative Phosphorylation
Organism: an organism or community that the file does not name
23 reactions and 26 genes.
The model file names no subsystems; reactions are grouped by the subsystem or pathway that their identifiers have in BiGG, VMH, KEGG or MetaCyc, so a group may be only a fragment of its pathway.

1. Calcium transport via ABC system (CA2abc), EC 3.6.3.8
   ATP [cytosol] + Calcium [extracellular space] + H2O [cytosol] => ADP [cytosol] + Calcium [cytosol] + H+ [cytosol] + Phosphate [cytosol]
   Genes: k141_1_181

2. Cytochrome oxidase bd (ubiquinol-8: 2 protons) (CYTBD)
   2 H+ [cytosol] + 0.5 O2 [cytosol] + Ubiquinol-8 [cytosol] => H2O [cytosol] + 2 H+ [extracellular space] + Ubiquinone-8 [cytosol]
   Genes: k141_1_112 or k141_43_70

3. Cytochrome oxidase bd (ubiquinol-8: 2 protons) (periplasm) (CYTBDpp)
   2 H+ [cytosol] + 0.5 O2 [cytosol] + Ubiquinol-8 [cytosol] => H2O [cytosol] + 2 H+ [periplasm] + Ubiquinone-8 [cytosol]
   Genes: k141_1_112 or (k141_1_112 and k141_1_113)

4. Glycerol-3-phosphate dehydrogenase (ubiquinone-8) (G3PD5)
   Glycerol 3-phosphate + Ubiquinone-8 => Dihydroxyacetone phosphate + Ubiquinol-8  (cytosol)
   Genes: k141_61_10

5. Hydrogenase (ubiquinone-8: 2 protons) (periplasm) (HYD1pp)
   Hydrogen [cytosol] + 2 H+ [cytosol] + Ubiquinone-8 [cytosol] => 2 H+ [periplasm] + Ubiquinol-8 [cytosol]
   Genes: k141_57_457

6. L-Lactate dehydrogenase (ubiquinone) (L_LACD2), EC 1.1.2.3
   L-Lactate + Ubiquinone-8 => Pyruvate + Ubiquinol-8  (cytosol)
   Genes: k141_31_24 and k141_31_25

7. NADH dehydrogenase (ubiquinone-8 & 3 protons) (periplasm) (NADH16pp), EC 1.6.5.3
   4 H+ [cytosol] + NADH [cytosol] + Ubiquinone-8 [cytosol] => 3 H+ [periplasm] + NAD+ [cytosol] + Ubiquinol-8 [cytosol]
   Genes: (k141_57_456 and k141_57_457 and k141_57_459 and k141_57_462 and k141_57_463 and k141_57_465) or (k141_57_456 and k141_57_457 and k141_57_458 and k141_57_459 and k141_57_461 and k141_57_462 and k141_57_463) or (k141_57_456 and k141_57_457 and k141_57_458 and k141_57_459 and k141_57_461 and k141_57_462 and k141_57_463 and k141_57_465)

8. NADH dehydrogenase (demethylmenaquinone-8 & 3 protons) (periplasm) (NADH18pp), EC 1.6.5.3
   2-Demethylmenaquinone 8 [cytosol] + 4 H+ [cytosol] + NADH [cytosol] => 2-Demethylmenaquinol 8 [cytosol] + 3 H+ [periplasm] + NAD+ [cytosol]
   Genes: (k141_57_456 and k141_57_457 and k141_57_458 and k141_57_459 and k141_57_461 and k141_57_462 and k141_57_463) or (k141_57_456 and k141_57_457 and k141_57_458 and k141_57_459 and k141_57_461 and k141_57_462 and k141_57_463 and k141_57_465)

9. NADH dehydrogenase (ubiquinone-8 ) (NADH5)
   H+ + NADH + Ubiquinone-8 => NAD+ + Ubiquinol-8  (cytosol)
   Genes: k141_57_465 or (k141_57_457 and k141_57_458 and k141_57_459 and k141_57_461 and k141_57_462 and k141_57_463 and k141_57_464)

10. NADH dehydrogenase (demethylmenaquinone-8 & 0 protons) (NADH9)
   2-Demethylmenaquinone 8 + H+ + NADH => 2-Demethylmenaquinol 8 + NAD+  (cytosol)
   Genes: (k141_57_456 and k141_57_457 and k141_57_458 and k141_57_459 and k141_57_463) or (k141_57_457 and k141_57_458 and k141_57_459 and k141_57_461 and k141_57_462 and k141_57_463 and k141_57_464)

11. NAD transhydrogenase (NADTRHD), EC 1.6.1.1, 1.6.1.2, 1.6.1.3
   NAD+ + NADPH => NADH + NADP+  (cytosol)
   Genes: k141_55_228

12. Quinol monooxygenase (Ubiquinol-8) (QMO2)
   2 O2 + Ubiquinol-8 => 2 H+ + 2 Superoxide anion + Ubiquinone-8  (cytosol)

13. Succinate dehyrdogenase (SUCD4)
   FADH2 + Ubiquinone-8 => FAD + Ubiquinol-8  (cytosol)
   Genes: k141_43_155

14. Succinate dehydrogenase (irreversible) (SUCDi)
   Ubiquinone-8 + Succinate => Fumarate + Ubiquinol-8  (cytosol)
   Genes: k141_57_375 or (k141_1_73 and k141_57_375)

15. NAD(P) transhydrogenase (periplasm) (THD2pp), EC 1.6.1.1
   2 H+ [periplasm] + NADH [cytosol] + NADP+ [cytosol] => 2 H+ [cytosol] + NAD+ [cytosol] + NADPH [cytosol]
   Genes: k141_55_228

16. Thioredoxin reductase (NADPH) (TRDR), EC 1.6.4.5, 1.8.1.9
   H+ + NADPH + Oxidized thioredoxin => NADP+ + Reduced thioredoxin  (cytosol)
   Genes: k141_43_197 or k141_55_36 or k141_57_120 or k141_57_336 or (k141_55_36 and k141_57_336)

17. Cytochrome oxidase bd (menaquinol-8: 2 protons) (periplasm) (CYTBD2pp)
   2 H+ [cytosol] + Menaquinol 8 [cytosol] + 0.5 O2 [cytosol] => H2O [cytosol] + 2 H+ [periplasm] + Menaquinone 8 [cytosol]
   Genes: (k141_1_112 and k141_1_113) or (k141_13_35 and k141_1_112 and k141_1_113)

18. Glycerol-3-phosphate dehydrogenase (menaquinone-8) (G3PD6)
   Glycerol 3-phosphate + Menaquinone 8 => Dihydroxyacetone phosphate + Menaquinol 8  (cytosol)
   Genes: k141_61_10

19. Trithionate Reductase (TTONR1pp)
   Menaquinol 8 [cytosol] + Trithionate [periplasm] => 4 H+ [cytosol] + Menaquinone 8 [cytosol] + Sulfite [periplasm] + Thiosulfate [periplasm]

20. L-Lactate dehydrogenase (menaquinone) (L_LACD3), EC 1.1.2.3
   L-Lactate + Menaquinone 8 => Menaquinol 8 + Pyruvate  (cytosol)
   Genes: k141_31_24 and k141_31_25

21. NADH dehydrogenase (menaquinone-8 & 0 protons) (NADH10)
   H+ + Menaquinone 8 + NADH => Menaquinol 8 + NAD+  (cytosol)
   Genes: (k141_57_456 and k141_57_457 and k141_57_458 and k141_57_459 and k141_57_463) or (k141_57_457 and k141_57_458 and k141_57_459 and k141_57_461 and k141_57_462 and k141_57_463 and k141_57_464)

22. NADH dehydrogenase (menaquinone-8 & 3 protons) (periplasm) (NADH17pp), EC 1.6.5.3
   4 H+ [cytosol] + Menaquinone 8 [cytosol] + NADH [cytosol] => 3 H+ [periplasm] + Menaquinol 8 [cytosol] + NAD+ [cytosol]
   Genes: (k141_57_456 and k141_57_457 and k141_57_458 and k141_57_459 and k141_57_461 and k141_57_462 and k141_57_463) or (k141_57_456 and k141_57_457 and k141_57_458 and k141_57_459 and k141_57_461 and k141_57_462 and k141_57_463 and k141_57_465)

23. NADPH Quinone Reductase (Menaquinone-8) (NADPHQR3)
   H+ + Menaquinone 8 + NADPH => Menaquinol 8 + NADP+  (cytosol)
   Genes: k141_0_49